One subsystem of filtered-Reactions.tbl (DriesClose/Validation-PaRMMoSaHN), a genome-scale metabolic model of an organism or community that the file does not name: 12 reactions and 4 genes.

reaction | equation | compartment | EC | gene rule | PMID
Cystathionine L-homocysteine-lyase (deaminating) | H2O + Cystathionine → Pyruvate + NH3 + Homocysteine | cytosol | 4.4.1.13, 4.4.1.6, 4.4.1.8 | KMAKEL_01360 or KMAKEL_12675 | -
L-Cystine L-Cysteine-lyase (deaminating) | H2O + L-Cystine ⇌ Pyruvate + NH3 + Thiocysteine | cytosol | 4.4.1.1, 4.2.1.15 | KMAKEL_01360 or KMAKEL_02960 or KMAKEL_12675 | -
O3-Acetyl-L-serine acetate-lyase (adding hydrogen sulfide) | O-Acetyl-L-serine + H2S2O3 ⇌ H+ + Acetate + S-sulfocysteine | cytosol | 2.5.1.47 | KMAKEL_12665 | -
cysteine synthase (Selenide) | O-Acetyl-L-serine + Selenide ⇌ H+ + Acetate + L-Selenocysteine | cytosol | 2.5.1.47 | KMAKEL_12665 | -
O3-Acetyl-L-serine acetate-lyase (adding hydrogen sulfide) | O-Acetyl-L-serine + Selenide → H+ + Acetate + Selenocysteine | cytosol | 2.5.1.47 | KMAKEL_12665 | -
Selenocystathionine L-homocysteine-lyase (deaminating) | H2O + Selenocystathionine → Pyruvate + NH3 + Selenohomocysteine | cytosol | 4.4.1.13, 4.4.1.6, 4.4.1.8 | KMAKEL_01360 or KMAKEL_12675 | -
O3-acetyl-L-serine:thiosulfate 2-amino-2-carboxyethyltransferase (reducing, L-cysteine-forming) | O-Acetyl-L-serine + H2S2O3 + trdrd → H+ + Acetate + L-Cysteine + Sulfite + trdox | cytosol | 2.5.1.49 | KMAKEL_01360 or KMAKEL_02960 or KMAKEL_12665 or KMAKEL_12675 | -
L-Cysteine hydrogen-sulfide-lyase (deaminating; pyruvate-forming) | H2O + L-Cysteine → Pyruvate + H+ + NH3 + H2S | cytosol | 4.4.1.1, 4.2.1.15 | KMAKEL_01360 or KMAKEL_02960 or KMAKEL_12675 | -
O3-acetyl-L-serine:hydrogen-sulfide 2-amino-2-carboxyethyltransferase | H2S + O-Acetyl-L-serine → Acetate + L-Cysteine | cytosol | 2.5.1.47 | KMAKEL_12665 | -
S-Alkyl-L-cysteine alkylthiol-lyase (deaminating) | H+ + H2O + S-Alkyl-L-cysteine → Pyruvate + NH3 + Alkyl thiol | cytosol | 4.4.1.13, 4.4.1.6, 4.4.1.8 | KMAKEL_01360 or KMAKEL_12675 | -
RS-CH2-CH(NH3+)COO- thiol-lyase (deaminating) | H+ + H2O + S-Aryl-L-cysteine → Pyruvate + NH3 + RSH | cytosol | 4.4.1.13, 4.4.1.6, 4.4.1.8 | KMAKEL_01360 or KMAKEL_12675 | -
L-cystathionine L-homocysteine-lyase (deaminating; pyruvate-forming) | H2O + (2R)-2-azaniumyl-4-{[(2R)-2-azaniumyl-2-carboxylatoethyl]sulfanyl}butanoate → Pyruvate + NH3 + Homocysteine | cytosol | 4.4.1.13, 4.4.1.6, 4.4.1.8 | KMAKEL_01360 or KMAKEL_12675 | -

Genes: KMAKEL_01360, KMAKEL_02960, KMAKEL_12675, KMAKEL_12665

Subsystem: seleno-amino acid biosynthesis (plants)